Exchange and demand reactions in Bacteroides fragilis YCH46
Subsystem of Bacteroides fragilis YCH46 SEED model (ModelSEED/ProjectNotebooks), a genome-scale metabolic model of Bacteroides fragilis YCH46. It holds 60 reactions.

Boundary reactions, extracellular, both ways: Guanosine; Mg; L-Methionine S-oxide; Urea; ocdca; Uridine; Thiamin; Citrate; Deoxyinosine; H+; Na+; Zn2+; Co2+; Xylose; Deoxyadenosine; Thymidine; L-Proline; Deoxycytidine; Vitamin B12r; Ca2+; H2O; ARSENOBETAINE; O2; Cu2+; chromate; Deoxyuridine; Cd2+; Glucuronate; L-Lactate; Hg2+; Cbl; CO2; L-Methionine; Sulfate; K+; Cytidine; Butyro-betaine; L-methionine R-oxide; D-Galacturonate; crotonobetaine; Spermidine; Uracil; BET; Vitamin B12; Fe(III)dicitrate; Galactose; Cl-; Adenosine; Phosphate; Deoxyguanosine; L-Lysine; L-Arabinose; D-Methionine; fe3; Putrescine; Fe2+; Inosine; Pb; Mn2+.
Boundary reactions, cytosol, both ways: Biomass.